E. coli iJR904 (bioasp/meneco-pp): Valine, leucine, and isoleucine metabolism
Organism: an organism or community that the file does not name
9 reactions.
The model file names no subsystems; reactions are grouped by the subsystem or pathway that their identifiers have in BiGG, VMH, KEGG or MetaCyc, so a group may be only a fragment of its pathway.

- 2-Oxobutanoate + H+ + Pyruvate => CO2 + (S)-2-Aceto-2-hydroxybutanoate in the cytosol. 2-aceto-2-hydroxybutanoate synthase (EC 2.2.1.6), no gene assigned.
- (R)-2,3-Dihydroxy-3-methylbutanoate => H2O + 3-Methyl-2-oxobutanoate in the cytosol. Dihydroxy-acid dehydratase (2,3-dihydroxy-3-methylbutanoate) (EC 4.2.1.9), no gene assigned.
- 3-Methyl-2-oxobutanoate + Acetyl-CoA + H2O => H+ + 3-Carboxy-3-hydroxy-4-methylpentanoate + CoA in the cytosol. 2-isopropylmalate synthase (EC 2.3.3.13), no gene assigned.
- 2-Isopropylmaleate + H2O <=> 3-Carboxy-3-hydroxy-4-methylpentanoate in the cytosol. 2-isopropylmalate hydratase (EC 4.2.1.33), no gene assigned.
- 2-Oxoglutarate + val-L <=> glu-L + 3-Methyl-2-oxobutanoate in the cytosol. Valine transaminase (EC 2.6.1.42, 2.6.1.6), no gene assigned.
- 2-Oxoglutarate + ile-L <=> glu-L + (S)-3-Methyl-2-oxopentanoate in the cytosol. Isoleucine transaminase (EC 2.6.1.42), no gene assigned.
- (R)-2,3-Dihydroxy-3-methylpentanoate => H2O + (S)-3-Methyl-2-oxopentanoate in the cytosol. Dihydroxy-acid dehydratase (2,3-dihydroxy-3-methylpentanoate) (EC 4.2.1.9), no gene assigned.
- 3-Carboxy-2-hydroxy-4-methylpentanoate <=> 2-Isopropylmaleate + H2O in the cytosol. 3-isopropylmalate dehydratase (EC 4.2.1.33), no gene assigned.
- (R)-2,3-Dihydroxy-3-methylbutanoate + NADP+ <=> H+ + NADPH + (S)-2-Acetolactate in the cytosol. Ketol-acid reductoisomerase (2,3-dihydroxy-3-methylbutanoate) (EC 1.1.1.383, 1.1.1.86), no gene assigned.